AGORA 1.03 Eubacterium ventriosum ATCC 27560: Terpenoid backbone biosynthesis
Organism: Eubacterium ventriosum ATCC 27560
13 reactions and 11 genes.

- Glyceraldehyde 3-phosphate + H+ + pyruvate => CO2 + 1-deoxy-D-xylulose 5-phosphate in the cytosol. 1-deoxy-D-xylulose 5-phosphate synthase (EC 2.2.1.7), encoded by 411463.4.peg.1921.
- 1-deoxy-D-xylulose 5-phosphate + H+ + NADPH <=> 2-C-methyl-D-erythritol 4-phosphate + NADP+ in the cytosol. 1-deoxy-D-xylulose reductoisomerase, reversible, encoded by 411463.4.peg.2488.
- 2-C-methyl-D-erythritol 4-phosphate + CTP + H+ => 4-(cytidine 5-diphospho)-2-C-methyl-D-erythritol + Diphosphate in the cytosol. 2-C-methyl-D-erythritol 4-phosphate cytidylyltransferase (EC 2.7.7.60), encoded by 411463.4.peg.1244 or 411463.4.peg.1507.
- 4-(cytidine 5-diphospho)-2-C-methyl-D-erythritol + ATP => 2-phospho-4-(cytidine 5-diphospho)-2-C-methyl-D-erythritol + ADP + H+ in the cytosol. 4-(cytidine 5-diphospho)-2-C-methyl-D-erythritol kinase (EC 2.7.1.148), encoded by 411463.4.peg.157.
- 2-phospho-4-(cytidine 5-diphospho)-2-C-methyl-D-erythritol => 2-C-methyl-D-erythritol 2,4-cyclodiphosphate + CMP in the cytosol. 2-C-methyl-D-erythritol 2,4-cyclodiphosphate synthase (EC 4.6.1.12), encoded by 411463.4.peg.934.
- 2-C-methyl-D-erythritol 2,4-cyclodiphosphate + NADH => 1-hydroxy-2-methyl-2-(E)-butenyl 4-diphosphate + H2O + NAD+ in the cytosol. 2C-methyl-D-erythritol 2,4 cyclodiphosphate dehydratase, encoded by 411463.4.peg.2490.
- 1-hydroxy-2-methyl-2-(E)-butenyl 4-diphosphate + H+ + NADH => Dimethylallyl diphosphate + H2O + NAD+ in the cytosol. 1-hydroxy-2-methyl-2-(E)-butenyl 4-diphosphate reductase (dmpp) (EC 1.17.1.2), encoded by 411463.4.peg.1867 and 411463.4.peg.1868.
- 1-hydroxy-2-methyl-2-(E)-butenyl 4-diphosphate + H+ + NADPH <=> Dimethylallyl diphosphate + H2O + NADP+ in the cytosol. 4-hydroxy-3-methylbut-2-enyl diphosphate reductase (NADP), reversible, encoded by 411463.4.peg.1867 and 411463.4.peg.1868.
- 1-hydroxy-2-methyl-2-(E)-butenyl 4-diphosphate + H+ + NADH => H2O + Isopentenyl diphosphate + NAD+ in the cytosol. 1-hydroxy-2-methyl-2-(E)-butenyl 4-diphosphate reductase (ipdp) (EC 1.17.1.2), encoded by 411463.4.peg.1867 and 411463.4.peg.1868.
- 2-trans,6-trans,10-trans-geranylgeranyl diphosphate(3-) + Isopentenyl diphosphate => all-trans-Pentaprenyl diphosphate + Diphosphate in the cytosol. geranylgeranyltranstransferase (EC 2.5.1.81), encoded by 411463.4.peg.58 or 411463.4.peg.794.
- Isopentenyl diphosphate + all-trans-Pentaprenyl diphosphate => all-trans-Hexaprenyl diphosphate + Diphosphate in the cytosol. trans-pentaprenyltranstransferase (EC 2.5.1.-), encoded by 411463.4.peg.58 or 411463.4.peg.794.
- all-trans-Hexaprenyl diphosphate + Isopentenyl diphosphate => all-trans-Heptaprenyl diphosphate + Diphosphate in the cytosol. trans-hexaprenyltranstransferase (EC 2.5.1.-), encoded by 411463.4.peg.58 or 411463.4.peg.794.
- 1-hydroxy-2-methyl-2-(E)-butenyl 4-diphosphate + H+ + NADPH => H2O + Isopentenyl diphosphate + NADP+ in the cytosol. isopentenyl-diphosphateNAD(P)+ oxidoreductase, encoded by 411463.4.peg.1867 and 411463.4.peg.1868.

Genes: 411463.4.peg.157, 411463.4.peg.1867, 411463.4.peg.1868, 411463.4.peg.2488, 411463.4.peg.1921, 411463.4.peg.58, 411463.4.peg.794, 411463.4.peg.2490, 411463.4.peg.934, 411463.4.peg.1244, 411463.4.peg.1507